380_genome (pavan-kumar-s/community_modelling): arsenic detoxification (mammals)
Organism: an organism or community that the file does not name
11 reactions and 1 gene.

reaction | equation | compartment | EC | gene rule | PMID
rxn01138_c0: Adenosine:phosphate alpha-D-ribosyltransferase | Phosphate + Adenosine <-> Ribose 1-phosphate + Adenine | cytosol | 2.4.2.1 | NODE_7_162188_162898 | -
rxn01859_c0: Deoxyadenosine:orthophosphate ribosyltransferase | Phosphate + Deoxyadenosine <-> Adenine + deoxyribose-1-phosphate | cytosol | 2.4.2.1 | NODE_7_162188_162898 | -
rxn01446_c0: Deoxyguanosine:orthophosphate ribosyltransferase | Phosphate + Deoxyguanosine <-> Guanine + deoxyribose-1-phosphate | cytosol | 2.4.2.1 | NODE_7_162188_162898 | -
rxn01548_c0: guanosine:phosphate alpha-D-ribosyltransferase | Phosphate + Guanosine <-> Ribose 1-phosphate + Guanine | cytosol | 2.4.2.1 | NODE_7_162188_162898 | -
rxn01358_c0: inosine:phosphate alpha-D-ribosyltransferase | Phosphate + Inosine <-> Ribose 1-phosphate + HYXN | cytosol | 2.4.2.1 | NODE_7_162188_162898 | -
rxn01985_c0: Deoxyinosine:orthophosphate ribosyltransferase | Phosphate + Deoxyinosine <-> HYXN + deoxyribose-1-phosphate | cytosol | 2.4.2.1 | NODE_7_162188_162898 | -
rxn01799_c0: deoxyuridine:orthophosphate 2-deoxy-D-ribosyltransferase | Phosphate + Deoxyuridine <-> Uracil + deoxyribose-1-phosphate | cytosol | 2.4.2.1 | NODE_7_162188_162898 | -
rxn01684_c0: purine-nucleoside:phosphate ribosyltransferase | Phosphate + Nebularine <-> Ribose 1-phosphate + Purine | cytosol | 2.4.2.1 | NODE_7_162188_162898 | -
rxn01646_c0: N-Ribosylnicotinamide:orthophosphate ribosyltransferase | Phosphate + N-Ribosylnicotinamide -> H+ + Ribose 1-phosphate + Nicotinamide | cytosol | 2.4.2.1 | NODE_7_162188_162898 | -
rxn01647_c0: Nicotinate D-ribonucleoside:orthophosphate ribosyltransferase | Phosphate + Nicotinate D-ribonucleoside -> H+ + Ribose 1-phosphate + Niacin | cytosol | 2.4.2.1 | NODE_7_162188_162898 | -
rxn01649_c0: Xanthosine:orthophosphate ribosyltransferase | Phosphate + Xanthosine -> Ribose 1-phosphate + XAN | cytosol | 2.4.2.1 | NODE_7_162188_162898 | -